EMBL GEMs Clostridium hylemonae DSM 15053: Transport, extracellular
Organism: Clostridium hylemonae DSM 15053
40 reactions and 23 genes.
The model file names no subsystems; reactions are grouped by the subsystem or pathway that their identifiers have in BiGG, VMH, KEGG or MetaCyc, so a group may be only a fragment of its pathway.

1. 4 aminobutyrate reversible transport in via proton symport (ABUTt2r)
   4-Aminobutanoate [extracellular space] + H+ [extracellular space] ⇌ 4-Aminobutanoate [cytosol] + H+ [cytosol]
   Genes: WP_006442386.1

2. Acetoacetate transport via proton symport (ACACt2)
   Acetoacetate [extracellular space] + H+ [extracellular space] ⇌ Acetoacetate [cytosol] + H+ [cytosol]

3. Acetaldehyde reversible transport (ACALDt)
   Acetaldehyde [extracellular space] ⇌ Acetaldehyde [cytosol]
   Genes: none (spontaneous)

4. N-acetylneuraminate proton symport (ACNAMt2)
   N-Acetylneuraminate [extracellular space] + H+ [extracellular space] → N-Acetylneuraminate [cytosol] + H+ [cytosol]

5. L alanine reversible transport via proton symport (ALAt2r)
   L-Alanine [extracellular space] + H+ [extracellular space] ⇌ L-Alanine [cytosol] + H+ [cytosol]
   Genes: WP_006441644.1 or WP_006443882.1 or WP_040435927.1

6. Alanine-Sodium symporter (ALAt4)
   L-Alanine [extracellular space] + Sodium [extracellular space] → L-Alanine [cytosol] + Sodium [cytosol]
   Genes: WP_006441644.1

7. ARGtiDF (ARGt5r)
   L-Arginine [extracellular space] ⇌ L-Arginine [cytosol]
   Genes: WP_006442635.1

8. Benzoate transport (diffusion) (BZt)
   Benzoate [extracellular space] ⇌ Benzoate [cytosol]
   Genes: none (spontaneous)

9. Lysine/Cadaverine antiporter (CADVt)
   1,5-Diaminopentane [cytosol] + H+ [extracellular space] + L-Lysine [extracellular space] → H+ [cytosol] + L-Lysine [cytosol] + 1,5-Diaminopentane [extracellular space]

10. LYStiDF (LYSt5r)
   L-Lysine [extracellular space] ⇌ L-Lysine [cytosol]
   Genes: WP_006442635.1

11. CO2 transporter via diffusion (CO2t)
   CO2 [extracellular space] ⇌ CO2 [cytosol]
   Genes: none (spontaneous)

12. CO transporter via diffusion (COt)
   Carbon monoxide [cytosol] ⇌ Carbon monoxide [extracellular space]

13. D lactate transport via proton symport (D_LACt2)
   H+ [extracellular space] + D-Lactate [extracellular space] ⇌ H+ [cytosol] + D-Lactate [cytosol]
   Genes: WP_006444026.1

14. Deoxyribose transport via ABC system (DRIBabc)
   ATP [cytosol] + H2O [cytosol] + Deoxyribose [extracellular space] → ADP [cytosol] + H+ [cytosol] + Phosphate [cytosol] + Deoxyribose [cytosol]
   Genes: WP_006443059.1 and WP_006443099.1 and WP_006443100.1 and WP_006445103.1

15. Ethanolamine transport via diffusion  extracellular (ETHAt)
   Ethanolamine [extracellular space] ⇌ Ethanolamine [cytosol]

16. Formate transport via diffusion (FORt)
   Formate [extracellular space] ⇌ Formate [cytosol]
   Genes: WP_006443719.1

17. L-fucose transport via proton symport (FUCt)
   L-Fucose [extracellular space] + H+ [extracellular space] ⇌ L-Fucose [cytosol] + H+ [cytosol]

18. D-glucose transport in via proton symport (GLCt2)
   D-Glucose [extracellular space] + H+ [extracellular space] → D-Glucose [cytosol] + H+ [cytosol]
   Genes: WP_083790618.1

19. Glycine reversible transport via proton symport (GLYt2r)
   Glycine [extracellular space] + H+ [extracellular space] ⇌ Glycine [cytosol] + H+ [cytosol]
   Genes: WP_006441644.1

20. Guanine reversible transport via proton symport (GUAt2r)
   Guanine [extracellular space] + H+ [extracellular space] → Guanine [cytosol] + H+ [cytosol]
   Genes: WP_006441872.1

21. H2O transport via diffusion (H2Ot)
   H2O [extracellular space] ⇌ H2O [cytosol]
   Genes: WP_006443232.1 (can also be spontaneous)

22. H2St
   Hydrogen sulfide [extracellular space] ⇌ Hydrogen sulfide [cytosol]
   Genes: none (spontaneous)

23. Hypoxanthine reversible transport via proton symport (HXANt2r)
   H+ [extracellular space] + Hypoxanthine [extracellular space] → H+ [cytosol] + Hypoxanthine [cytosol]
   Genes: WP_006441872.1

24. Potassium reversible transport  via proton symport (Kt2r)
   H+ [extracellular space] + Potassium [extracellular space] → H+ [cytosol] + Potassium [cytosol]
   Genes: WP_006442316.1 or WP_006443308.1

25. Lactose transport via proton symport (LCTSt)
   H+ [extracellular space] + Lactose [extracellular space] ⇌ H+ [cytosol] + Lactose [cytosol]

26. L lactate reversible transport via proton symport (L_LACt2r)
   H+ [extracellular space] + L-Lactate [extracellular space] ⇌ H+ [cytosol] + L-Lactate [cytosol]
   Genes: WP_006444026.1

27. D mannose transport in via proton symport (MANt2)
   H+ [extracellular space] + D-Mannose [extracellular space] → H+ [cytosol] + D-Mannose [cytosol]
   Genes: WP_083790618.1

28. Sodium proton antiporter  HNA is 11 (NAt3_1)
   Sodium [cytosol] + H+ [extracellular space] → H+ [cytosol] + Sodium [extracellular space]
   Genes: WP_006442534.1

29. Ammonia reversible transport (NH4t)
   Ammonium [extracellular space] ⇌ Ammonium [cytosol]
   Genes: WP_040435645.1 (can also be spontaneous)

30. NMN permease (NMNP)
   NMN [extracellular space] → NMN [cytosol]
   Genes: WP_006444201.1

31. Nmntp (NMNTP)
   H+ [extracellular space] + NMN [extracellular space] → H+ [cytosol] + NMN [cytosol]
   Genes: WP_006444201.1

32. O2 transport  diffusion (O2t)
   O2 [extracellular space] ⇌ O2 [cytosol]
   Genes: none (spontaneous)

33. Pantothenate sodium symporter (PNTOt4)
   Sodium [extracellular space] + (R)-Pantothenate [extracellular space] ⇌ Sodium [cytosol] + (R)-Pantothenate [cytosol]
   Genes: WP_006443256.1

34. L proline reversible transport via proton symport (PROt2r)
   H+ [extracellular space] + L-Proline [extracellular space] ⇌ H+ [cytosol] + L-Proline [cytosol]
   Genes: WP_040434597.1

35. Na+/Proline-L symporter (PROt4)
   Sodium [extracellular space] + L-Proline [extracellular space] → Sodium [cytosol] + L-Proline [cytosol]
   Genes: WP_040434597.1

36. L-serine via sodium symport (SERt4)
   Sodium [extracellular space] + L-Serine [extracellular space] → Sodium [cytosol] + L-Serine [cytosol]
   Genes: WP_040435905.1

37. Succinate transport via proton symport (SUCCt2r)
   H+ [extracellular space] + Succinate [extracellular space] ⇌ H+ [cytosol] + Succinate [cytosol]

38. L-threonine  via sodium symport (THRt4)
   Sodium [extracellular space] + L-Threonine [extracellular space] → Sodium [cytosol] + L-Threonine [cytosol]
   Genes: WP_040435905.1

39. Ornithine transport via diffusion (ORNt)
   Ornithine [extracellular space] ⇌ Ornithine [cytosol]
   Genes: WP_006442635.1

40. Putrescine/ornithine antiporter (PTRCORNt7)
   Ornithine [cytosol] + Putrescine [extracellular space] ⇌ Putrescine [cytosol] + Ornithine [extracellular space]
   Genes: WP_040435215.1

Genes: WP_006442386.1, WP_006441644.1, WP_006443882.1, WP_040435927.1, WP_006442635.1, WP_006444026.1, WP_006443059.1, WP_006443099.1, WP_006443100.1, WP_006445103.1, WP_006443719.1, WP_083790618.1, WP_006441872.1, WP_006443232.1, WP_006442316.1, WP_006443308.1, WP_006442534.1, WP_040435645.1, WP_006444201.1, WP_006443256.1, WP_040434597.1, WP_040435215.1, WP_040435905.1